Degradation of aromatic compounds - Chryseobacterium taihuense
KEGG pathway ctai01220
Organism: Chryseobacterium taihuense (Prokaryotes > Bacteria > Bacteroidota > Chryseobacterium)
The steps and any description are KEGG's general ones. This genome's genes are matched to them by orthology.
Only part of this genome's gene assignments is listed here.
Class: Pathway map

Microorganisms are known to be capable of degrading diverse chemical substances including man-made chemicals in the environment that are mostly aromatic compounds. This diagram illustrates combination patterns of reaction modules for biodegradation of aromatic compounds, consisting of three main types of ring dihydroxylation modules, followed by meta- or ortho-cleavage modules, together with an optional preprocessing module for converting methyl group to carboxyl group on the aromatic ring.

Reactions:
- 2-Hydroxy-6-ketononatrienedioate => 2-Hydroxy-2,4-pentadienoate. 2-Hydroxy-6-ketononatrienedioate + H2O <=> 2-Hydroxy-2,4-pentadienoate + Fumarate (R06789, EC 3.7.1.14). Catalysed by 2-hydroxy-6-oxonona-2,4-dienedioate hydrolase: hsaD (NCTC12078_02044).
- Succinate + 2-Hydroxy-2,4-pentadienoate => 2-Hydroxy-6-oxonona-2,4-diene-1,9-dioate. 2-Hydroxy-2,4-pentadienoate + Succinate <=> 2-Hydroxy-6-oxonona-2,4-diene-1,9-dioate + H2O (R02603, EC 3.7.1.14). Catalysed by 2-hydroxy-6-oxonona-2,4-dienedioate hydrolase: hsaD.
- epsilon-Caprolactone => 6-Hydroxyhexanoic acid. epsilon-Caprolactone + H2O <=> 6-Hydroxyhexanoic acid (R03751, EC 3.1.1.17). Catalysed by gluconolactonase: gnl (NCTC12078_00943).
